One subsystem of SRR9275430.asm1 (Gibbons-Lab/2021_microbiome_course_data), a genome-scale metabolic model of an organism or community that the file does not name: 13 reactions and 17 genes.
The model file names no subsystems; reactions are grouped by the subsystem or pathway that their identifiers have in BiGG, VMH, KEGG or MetaCyc, so a group may be only a fragment of its pathway.

- ADP [cytosol] + 4 H+ [periplasm] + Phosphate [cytosol] <=> ATP [cytosol] + H2O [cytosol] + 3 H+ [cytosol]. ATP synthase (four protons for one ATP) (periplasm) (EC 3.6.3.14), encoded by (k141_63_123 and k141_63_124 and k141_63_125) or (k141_63_123 and k141_63_125 and k141_63_129) or (k141_63_123 and k141_63_124 and k141_63_125 and k141_63_129).
- ATP [cytosol] + Calcium [extracellular space] + H2O [cytosol] => ADP [cytosol] + Calcium [cytosol] + H+ [cytosol] + Phosphate [cytosol]. Calcium transport via ABC system (EC 3.6.3.8), encoded by k141_59_1.
- 2 H+ [cytosol] + Menaquinol 8 [cytosol] + 0.5 O2 [cytosol] => H2O [cytosol] + 2 H+ [periplasm] + Menaquinone 8 [cytosol]. Cytochrome oxidase bd (menaquinol-8: 2 protons) (periplasm), encoded by k141_63_31 and k141_8_2.
- H+ + NADH + Ubiquinone-8 => NAD+ + Ubiquinol-8 in the cytosol. NADH dehydrogenase (ubiquinone-8 ), encoded by k141_27_13.
- H+ + NADPH + Ubiquinone-8 => NADP+ + Ubiquinol-8 in the cytosol. NADPH Quinone Reductase (Ubiquinone-8), encoded by k141_27_13.
- NAD+ + NADPH => NADH + NADP+ in the cytosol. NAD transhydrogenase (EC 1.6.1.1, 1.6.1.2, 1.6.1.3), encoded by k141_49_114 or (k141_49_114 and k141_49_116) or (k141_49_114 and k141_49_115 and k141_49_116).
- ATP + Phosphate => ADP + Diphosphate in the cytosol. Polyphosphate kinase, encoded by k141_29_19 or k141_36_59.
- ATP + Diphosphate => ADP + Inorganic triphosphate in the cytosol. Polyphosphate kinase, encoded by k141_29_19 or k141_36_59.
- FADH2 + Ubiquinone-8 => FAD + Ubiquinol-8 in the cytosol. Succinate dehyrdogenase, encoded by k141_49_28.
- Ubiquinone-8 + Succinate => Fumarate + Ubiquinol-8 in the cytosol. Succinate dehydrogenase (irreversible), encoded by k141_49_28.
- Ubiquinol-8 [cytosol] + Tetrathionate [periplasm] => 2 H+ [periplasm] + Ubiquinone-8 [cytosol] + 2 Thiosulfate [periplasm]. Tetrathionate Dehydrogenase ubiquinone 8  periplasm, no gene assigned.
- 2 H+ [periplasm] + NADH [cytosol] + NADP+ [cytosol] => 2 H+ [cytosol] + NAD+ [cytosol] + NADPH [cytosol]. NAD(P) transhydrogenase (periplasm) (EC 1.6.1.1), encoded by k141_49_114 and k141_49_116.
- H+ + NADPH + Oxidized thioredoxin => NADP+ + Reduced thioredoxin in the cytosol. Thioredoxin reductase (NADPH) (EC 1.6.4.5, 1.8.1.9), encoded by k141_58_35 or k141_69_57 or k141_70_23 or (k141_69_57 and k141_70_23).

Genes: k141_63_123, k141_63_124, k141_63_125, k141_63_129, k141_59_1, k141_63_31, k141_8_2, k141_27_13, k141_49_114, k141_49_116, k141_49_115, k141_29_19, k141_36_59, k141_49_28, k141_58_35, k141_69_57, k141_70_23

Subsystem: Oxidative Phosphorylation